AGORA2 Enterococcus faecium E1293: Vitamin B12 metabolism
Organism: Enterococcus faecium E1293
6 reactions.

reaction | equation | compartment | EC | gene rule | PMID
CBIAT: Cobinamide adenyltransferase | ATP + Cobinamide + H+ ⇌ Adenosyl cobinamide + triphosphate(5-) | cytosol | 2.5.1.17 | - | -
ADOCBIK: Adenosyl cobinamide kinase | Adenosyl cobinamide + ATP → Adenosyl cobinamide phosphate + ADP + H+ | cytosol | 2.7.1.156 | - | -
ACBIPGT: Adenosyl cobinamide phosphate guanyltransferase | Adenosyl cobinamide phosphate + GTP + H+ → Adenosine-GDP-cobinamide + Diphosphate | cytosol | 2.7.1.156 | - | -
ADOCBLS: Adenosylcobalamin 5-phosphate synthase | Adenosine-GDP-cobinamide + N1-(alpha-D-ribosyl)-5,6-dimethylbenzimidazole → Adenosylcobalamin + GMP + H+ | cytosol | 3.1.3.73 | - | -
CPPPGO2: Oxygen Independent coproporphyrinogen-III oxidase | 2 S-Adenosyl-L-methionine + Coproporphyrinogen III → 2 CO2 + 2 5-Deoxyadenosine + 2 L-methionine + Protoporphyrinogen IX | cytosol | 1.3.99.22 | - | -
RZ5PP: alpha-ribazole 5-phosphate phosphatase | N1-(5-Phospho-alpha-D-ribosyl)-5,6-dimethylbenzimidazole + H2O → phosphate + N1-(alpha-D-ribosyl)-5,6-dimethylbenzimidazole | cytosol | 3.1.3.- | - | -